Pentose phosphate pathway in Yarrowia lipolytica
Subsystem of Genome-scale model of Yarrowia lipolytica W29 (yhong075-sketch/iyali26_gem), a genome-scale metabolic model of Yarrowia lipolytica. It holds 13 reactions and 12 genes.

1. deoxyribokinase (R263), EC 2.7.1.15
   ATP + 2-deoxy-D-ribose => ADP + 2-deoxy-D-ribose 5-phosphate  (cytoplasm)
   Genes: YALI1_B19576g
   MetaNetX MNXR198113

2. ribokinase (R701), EC 2.7.1.15
   ATP + D-ribose => ADP + ribose-5-phosphate  (cytoplasm)
   Genes: YALI1_B19576g
   MetaNetX MNXR189840

3. ribose-5-phosphate isomerase (R712), EC 5.3.1.6
   D-ribulose 5-phosphate <=> ribose-5-phosphate  (cytoplasm)
   Genes: COBRAProtein609 or COBRAProtein610
   KEGG R01056; MetaNetX MNXR189850

4. transketolase 1 (R765), EC 2.2.1.1
   ribose-5-phosphate + D-xylulose 5-phosphate <=> glyceraldehyde 3-phosphate + sedoheptulose 7-phosphate + 2 H+_p+1  (cytoplasm)
   Genes: COBRAProtein646
   MetaNetX MNXR104868

5. transketolase 2 (R766), EC 2.2.1.1
   D-erythrose 4-phosphate + D-xylulose 5-phosphate <=> D-fructose 6-phosphate + glyceraldehyde 3-phosphate + 4 H+_p+1  (cytoplasm)
   Genes: COBRAProtein646
   MetaNetX MNXR146555

6. ATP:D-Gluconate 6-phosphotransferase (R1911), EC 2.7.1.12
   ATP + D-gluconate + H+_p+1 => ADP + 6-phospho-D-gluconate  (cytoplasm)
   Genes: YALI1_F11199g
   Rhea 19433, 19434; KEGG R01737; MetaNetX MNXR100390

7. phosphogluconate dehydrogenase (R639), EC 1.1.1.44
   NADP(+)_C21H28N7O17P3 + 6-phospho-D-gluconate => NADPH + CO2 + D-ribulose 5-phosphate + H+_p+1  (cytoplasm)
   Genes: YALI1_B20462g
   Rhea 10116, 10117; KEGG R01528; MetaNetX MNXR100389

8. D-Gluconate:NADP+ 5-oxidoreductase (R2000), EC 1.1.1.-, 1.1.1.69
   H+_p+1 + NADPH + 5-Keto-D-Gluconic Acid => NADP(+)_C21H28N7O17P3 + D-gluconate  (cytoplasm)
   Rhea 23936, 23937; KEGG R01740; MetaNetX MNXR95065

9. glucose 6-phosphate dehydrogenase (R325), EC 1.1.1.49, 1.1.1.47, 1.1.1.363
   NADP(+)_C21H28N7O17P3 + D-glucose 6-phosphate => H+_p+1 + NADPH + 6-O-phosphono-D-glucono-1,5-lactone  (cytoplasm)
   Genes: COBRAProtein359
   Rhea 15841, 15842; KEGG R00835; MetaNetX MNXR192434

10. 6-phosphogluconolactonase (R71), EC 3.1.1.31
   H2O + 6-O-phosphono-D-glucono-1,5-lactone => 6-phospho-D-gluconate  (cytoplasm)
   Genes: YALI1_C26276g or COBRAProtein70
   Rhea 12556, 12557; KEGG R02035; MetaNetX MNXR188641

11. ribulose 5-phosphate 3-epimerase (R714), EC 5.1.3.1
   D-ribulose 5-phosphate <=> D-xylulose 5-phosphate  (cytoplasm)
   Genes: YALI1_C16621g
   Rhea 13677, 13678; KEGG R01529; MetaNetX MNXR104083

12. transaldolase (R764), EC 2.2.1.2
   glyceraldehyde 3-phosphate + sedoheptulose 7-phosphate <=> D-erythrose 4-phosphate + D-fructose 6-phosphate  (cytoplasm)
   Genes: YALI1_F20914g
   Rhea 17053, 17054; KEGG R01827, R08575; MetaNetX MNXR112107

13. phosphofructokinase (s7p) (R637), EC 2.7.1.11
   ATP + sedoheptulose 7-phosphate => ADP + sedoheptulose 1,7-bisphosphate  (cytoplasm)
   Genes: COBRAProtein563
   Rhea 31443, 31444; KEGG R01843; MetaNetX MNXR145949